Lipoic acid metabolism - Listeria monocytogenes Lm60 (serotype 1/2a)
KEGG pathway lmom00785
Organism: Listeria monocytogenes Lm60 (serotype 1/2a) (Prokaryotes > Bacteria > Bacilli > Listeria)
Derived from the reference map by orthology, which does not show that the pathway is active here.
Class: Metabolism > Metabolism of cofactors and vitamins

Pyruvate oxidation, pyruvate => acetyl-CoA (module M00307, complete in this genome):
(1) Pyruvate + Thiamin diphosphate => 2-(alpha-Hydroxyethyl)thiamine diphosphate. Pyruvate + Thiamin diphosphate <=> 2-(alpha-Hydroxyethyl)thiamine diphosphate + CO2 (R00014, EC 1.2.4.1). Catalysed by pyruvate dehydrogenase E1 component subunit alpha: IJ09_05030; pyruvate dehydrogenase E1 component subunit beta: IJ09_05025.
(2) 2-(alpha-Hydroxyethyl)thiamine diphosphate + Enzyme N6-(lipoyl)lysine <=> [Dihydrolipoyllysine-residue acetyltransferase] S-acetyldihydrolipoyllysine + Thiamin diphosphate (R03270, EC 1.2.4.1). Catalysed by pyruvate dehydrogenase E1 component subunit alpha: IJ09_05030; pyruvate dehydrogenase E1 component subunit beta: IJ09_05025.
(3) [Dihydrolipoyllysine-residue acetyltransferase] S-acetyldihydrolipoyllysine => Acetyl-CoA + Enzyme N6-(dihydrolipoyl)lysine. Acetyl-CoA + Enzyme N6-(dihydrolipoyl)lysine <=> CoA + [Dihydrolipoyllysine-residue acetyltransferase] S-acetyldihydrolipoyllysine (R02569, EC 2.3.1.12). Catalysed by pyruvate dehydrogenase E2 component (dihydrolipoyllysine-residue acetyltransferase): IJ09_05020.
  Alternative to steps 1-3: Pyruvate => Acetyl-CoA. Pyruvate + CoA + NAD+ <=> Acetyl-CoA + CO2 + NADH + H+ (R00209, EC 1.2.1.104). Catalysed by pyruvate dehydrogenase E1 component subunit alpha: IJ09_05030; pyruvate dehydrogenase E1 component subunit beta: IJ09_05025; dihydrolipoyl dehydrogenase: IJ09_03155, IJ09_05015; pyruvate dehydrogenase E2 component (dihydrolipoyllysine-residue acetyltransferase): IJ09_05020. Alternatively: 2 Reduced ferredoxin + Acetyl-CoA + CO2 + 2 H+ <=> 2 Oxidized ferredoxin + Pyruvate + CoA (R01196, EC 1.2.7.1). Catalysed by pyruvate-ferredoxin/flavodoxin oxidoreductase: IJ09_06185. Alternatively: Pyruvate + CoA + Oxidized flavodoxin <=> Acetyl-CoA + CO2 + Reduced flavodoxin (R10866, EC 1.2.8.1). Catalysed by pyruvate-ferredoxin/flavodoxin oxidoreductase: IJ09_06185.
(4) Enzyme N6-(dihydrolipoyl)lysine <=> Enzyme N6-(lipoyl)lysine. Enzyme N6-(dihydrolipoyl)lysine + NAD+ <=> Enzyme N6-(lipoyl)lysine + NADH + H+ (R07618, EC 1.8.1.4). Catalysed by dihydrolipoyl dehydrogenase: IJ09_03155, IJ09_05015.

Glycine cleavage system (module M00621, complete in this genome):
(1) Glycine + Lipoylprotein <=> [Protein]-S8-aminomethyldihydrolipoyllysine + CO2 (R03425, EC 1.4.4.2). Catalysed by glycine cleavage system P protein (glycine dehydrogenase) subunit 1: IJ09_03265; glycine cleavage system P protein (glycine dehydrogenase) subunit 2: IJ09_03260.
(2) [Protein]-S8-aminomethyldihydrolipoyllysine + Tetrahydrofolate <=> Dihydrolipoylprotein + 5,10-Methylenetetrahydrofolate + Ammonia (R04125, EC 2.1.2.10). Catalysed by glycine cleavage system T protein (aminomethyltransferase): IJ09_03270.
(3) Dihydrolipoylprotein <=> Lipoylprotein. Dihydrolipoylprotein + NAD+ <=> Lipoylprotein + NADH + H+ (R03815, EC 1.8.1.4). Catalysed by dihydrolipoyl dehydrogenase: IJ09_03155, IJ09_05015.
(4) From the substrate of step 2: Glycine + Tetrahydrofolate => Ammonia + 5,10-Methylenetetrahydrofolate. Glycine + Tetrahydrofolate + NAD+ <=> 5,10-Methylenetetrahydrofolate + Ammonia + CO2 + NADH + H+ (R01221, EC 1.4.1.27). Catalysed by glycine cleavage system P protein (glycine dehydrogenase) subunit 1: IJ09_03265; glycine cleavage system P protein (glycine dehydrogenase) subunit 2: IJ09_03260; dihydrolipoyl dehydrogenase: IJ09_03155, IJ09_05015; glycine cleavage system T protein (aminomethyltransferase): IJ09_03270; glycine cleavage system H protein: IJ09_12685.

Further reactions:
  Dihydrolipoylprotein => Enzyme N6-(dihydrolipoyl)lysine. Dihydrolipoylprotein + Lipoyl-carrier protein E2 <=> Glycine cleavage system H + Enzyme N6-(dihydrolipoyl)lysine (R12432, EC 2.3.1.204). Catalysed by lipoyl-[GcvH]:protein N-lipoyltransferase: IJ09_11965.
  Links Enzyme N6-(dihydrolipoyl)lysine + 2-Methylpropanoyl-CoA and [Dihydrolipoyllysine-residue (2-methylpropanoyl)transferase] S-(2-methylpropanoyl)dihydrolipoyllysine. 2-Methylpropanoyl-CoA + Enzyme N6-(dihydrolipoyl)lysine <=> CoA + [Dihydrolipoyllysine-residue (2-methylpropanoyl)transferase] S-(2-methylpropanoyl)dihydrolipoyllysine (R02662, EC 2.3.1.168). Catalysed by 2-oxoisovalerate dehydrogenase E2 component (dihydrolipoyl transacylase): IJ09_03140.
  Links Enzyme N6-(dihydrolipoyl)lysine + (S)-2-Methylbutanoyl-CoA and [Dihydrolipoyllysine-residue (2-methylpropanoyl)transferase] S-(2-methylbutanoyl)dihydrolipoyllysine. (S)-2-Methylbutanoyl-CoA + Enzyme N6-(dihydrolipoyl)lysine <=> CoA + [Dihydrolipoyllysine-residue (2-methylpropanoyl)transferase] S-(2-methylbutanoyl)dihydrolipoyllysine (R03174, EC 2.3.1.168). Catalysed by 2-oxoisovalerate dehydrogenase E2 component (dihydrolipoyl transacylase): IJ09_03140.
  Links Enzyme N6-(dihydrolipoyl)lysine + 3-Methylbutanoyl-CoA and [Dihydrolipoyllysine-residue (2-methylpropanoyl)transferase] S-(3-methylbutanoyl)dihydrolipoyllysine. 3-Methylbutanoyl-CoA + Enzyme N6-(dihydrolipoyl)lysine <=> CoA + [Dihydrolipoyllysine-residue (2-methylpropanoyl)transferase] S-(3-methylbutanoyl)dihydrolipoyllysine (R04097, EC 2.3.1.168). Catalysed by 2-oxoisovalerate dehydrogenase E2 component (dihydrolipoyl transacylase): IJ09_03140.
  Links Thiamin diphosphate + 3-Methyl-2-oxobutanoic acid and 2-Methyl-1-hydroxypropyl-ThPP. 3-Methyl-2-oxobutanoic acid + Thiamin diphosphate <=> 2-Methyl-1-hydroxypropyl-ThPP + CO2 (R07599, EC 1.2.4.4). Catalysed by 2-oxoisovalerate dehydrogenase E1 component subunit alpha: IJ09_03150; 2-oxoisovalerate dehydrogenase E1 component subunit beta: IJ09_03145.
  Links 2-Methyl-1-hydroxypropyl-ThPP + Enzyme N6-(lipoyl)lysine and Thiamin diphosphate + [Dihydrolipoyllysine-residue (2-methylpropanoyl)transferase] S-(2-methylpropanoyl)dihydrolipoyllysine. 2-Methyl-1-hydroxypropyl-ThPP + Enzyme N6-(lipoyl)lysine <=> [Dihydrolipoyllysine-residue (2-methylpropanoyl)transferase] S-(2-methylpropanoyl)dihydrolipoyllysine + Thiamin diphosphate (R07600, EC 1.2.4.4). Catalysed by 2-oxoisovalerate dehydrogenase E1 component subunit alpha: IJ09_03150; 2-oxoisovalerate dehydrogenase E1 component subunit beta: IJ09_03145.
  Links Thiamin diphosphate + 4-Methyl-2-oxopentanoate and 3-Methyl-1-hydroxybutyl-ThPP. 4-Methyl-2-oxopentanoate + Thiamin diphosphate <=> 3-Methyl-1-hydroxybutyl-ThPP + CO2 (R07601, EC 1.2.4.4). Catalysed by 2-oxoisovalerate dehydrogenase E1 component subunit alpha: IJ09_03150; 2-oxoisovalerate dehydrogenase E1 component subunit beta: IJ09_03145.
  Links 3-Methyl-1-hydroxybutyl-ThPP + Enzyme N6-(lipoyl)lysine and Thiamin diphosphate + [Dihydrolipoyllysine-residue (2-methylpropanoyl)transferase] S-(3-methylbutanoyl)dihydrolipoyllysine. 3-Methyl-1-hydroxybutyl-ThPP + Enzyme N6-(lipoyl)lysine <=> [Dihydrolipoyllysine-residue (2-methylpropanoyl)transferase] S-(3-methylbutanoyl)dihydrolipoyllysine + Thiamin diphosphate (R07602, EC 1.2.4.4). Catalysed by 2-oxoisovalerate dehydrogenase E1 component subunit alpha: IJ09_03150; 2-oxoisovalerate dehydrogenase E1 component subunit beta: IJ09_03145.
  Links Thiamin diphosphate + (S)-3-Methyl-2-oxopentanoic acid and 2-Methyl-1-hydroxybutyl-ThPP. (S)-3-Methyl-2-oxopentanoic acid + Thiamin diphosphate <=> 2-Methyl-1-hydroxybutyl-ThPP + CO2 (R07603, EC 1.2.4.4). Catalysed by 2-oxoisovalerate dehydrogenase E1 component subunit alpha: IJ09_03150; 2-oxoisovalerate dehydrogenase E1 component subunit beta: IJ09_03145.
  Links 2-Methyl-1-hydroxybutyl-ThPP + Enzyme N6-(lipoyl)lysine and Thiamin diphosphate + [Dihydrolipoyllysine-residue (2-methylpropanoyl)transferase] S-(2-methylbutanoyl)dihydrolipoyllysine. 2-Methyl-1-hydroxybutyl-ThPP + Enzyme N6-(lipoyl)lysine <=> [Dihydrolipoyllysine-residue (2-methylpropanoyl)transferase] S-(2-methylbutanoyl)dihydrolipoyllysine + Thiamin diphosphate (R07604, EC 1.2.4.4). Catalysed by 2-oxoisovalerate dehydrogenase E1 component subunit alpha: IJ09_03150; 2-oxoisovalerate dehydrogenase E1 component subunit beta: IJ09_03145.
  Lipoylprotein <=> Enzyme N6-(lipoyl)lysine. Lipoylprotein + Lipoyl-carrier protein E2 <=> Glycine cleavage system H + Enzyme N6-(lipoyl)lysine (R12426, EC 2.3.1.200). Catalysed by lipoyl amidotransferase: IJ09_11965.
  (R)-Lipoate => Lipoyl-AMP. ATP + (R)-Lipoate <=> Diphosphate + Lipoyl-AMP (R07770, EC 6.3.1.20). Catalysed by lipoate---protein ligase: IJ09_05645, IJ09_06505.
  Octanoic acid => [Lipoyl-carrier protein E2]-N6-octanoyl-L-lysine. ATP + Octanoic acid + Lipoyl-carrier protein E2 <=> [Lipoyl-carrier protein E2]-N6-octanoyl-L-lysine + AMP + Diphosphate (R12429, EC 6.3.1.20). Catalysed by lipoate---protein ligase: IJ09_05645, IJ09_06505.
  (R)-Lipoate => Lipoylprotein. ATP + (R)-Lipoate + Glycine cleavage system H <=> Lipoylprotein + AMP + Diphosphate (R12433, EC 6.3.1.20). Catalysed by lipoate---protein ligase: IJ09_05645, IJ09_06505.
  Dihydrolipoate => Dihydrolipoyl-AMP. ATP + Dihydrolipoate <=> Dihydrolipoyl-AMP + Diphosphate (R12434). Catalysed by lipoate---protein ligase: IJ09_05645, IJ09_06505.
  (R)-Lipoate => Enzyme N6-(lipoyl)lysine. ATP + (R)-Lipoate + Lipoyl-carrier protein E2 <=> Enzyme N6-(lipoyl)lysine + AMP + Diphosphate (R12449, EC 6.3.1.20). Catalysed by lipoate---protein ligase: IJ09_05645, IJ09_06505.

Modules complete in this genome:
  Glycine cleavage system (M00621)
  Pyruvate oxidation, pyruvate => acetyl-CoA (M00307)
